Cardiolipin Biosynthesis CL(18:1(9Z)/18:1(9Z)/22:6(4Z,7Z,10Z,13Z,16Z,19Z)/22:6(4Z,7Z,10Z,13Z,16Z,19Z)) (SMP0029096, PW029973)

Organism: Homo sapiens
Category: Metabolic

Summary
Cardiolipin (CL) is an important component of the inner mitochondrial membrane where it constitutes about 20% of the total lipid composition. It is essential for the optimal function of numerous enzymes that are involved in mitochondrial energy metabolism. (Wikipedia) Cardiolipin biosynthesis occurs mainly in the mitochondria, but there also exists an alternative synthesis route for CDP-diacylglycerol that takes place in the endoplasmic reticulum. This second route may supplement this pathway. All membrane-localized enzymes are coloured dark green in the image. First, dihydroxyacetone phosphate (or glycerone phosphate) from glycolysis is used by the cytosolic enzyme glycerol-3-phosphate dehydrogenase [NAD(+)] to synthesize sn-glycerol 3-phosphate. Second, the mitochondrial outer membrane enzyme glycerol-3-phosphate acyltransferase esterifies an acyl-group to the sn-1 position of sn-glycerol 3-phosphate to form 1-acyl-sn-glycerol 3-phosphate (lysophosphatidic acid or LPA). Third, the enzyme 1-acyl-sn-glycerol-3-phosphate acyltransferase converts LPA into phosphatidic acid (PA or 1,2-diacyl-sn-glycerol 3-phosphate) by esterifying an acyl-group to the sn-2 position of the glycerol backbone. PA is then transferred to the inner mitochondrial membrane to continue cardiolipin synthesis. Fourth, magnesium-dependent phosphatidate cytidylyltransferase catalyzes the conversion of PA into CDP-diacylglycerol. Fifth, CDP-diacylglycerol--glycerol-3-phosphate 3-phosphatidyltransferase synthesizes phosphatidylglycerophosphate (PGP). Sixth, phosphatidylglycerophosphatase and protein-tyrosine phosphatase dephosphorylates PGP to form phosphatidylglycerol (PG). Last, cardiolipin synthase catalyzes the synthesis of cardiolipin by transferring a phosphatidyl group from a second CDP-diacylglycerol to PG. It requires a divalent metal cation cofactor.

Proteins
Phosphatidate cytidylyltransferase 2 (CDS2, O95674); Cardiolipin synthase (CRLS1, Q9UJA2); CDP-diacylglycerol--glycerol-3-phosphate 3-phosphatidyltransferase, mitochondrial (PGS1, Q32NB8); Glycerol-3-phosphate acyltransferase 1, mitochondrial (GPAM, Q9HCL2); Glycerol-3-phosphate dehydrogenase [NAD(+)], cytoplasmic (GPD1, P21695); Phosphatidylglycerophosphatase and protein-tyrosine phosphatase 1 (PTPMT1, Q8WUK0); 1-acyl-sn-glycerol-3-phosphate acyltransferase epsilon (AGPAT5, Q9NUQ2)

Metabolites
CDP-DG(18:1(9Z)/18:1(9Z)); CDP-DG(22:6(4Z,7Z,10Z,13Z,16Z,19Z)/22:6(4Z,7Z,10Z,13Z,16Z,19Z)); CL(18:1(9Z)/18:1(9Z)/22:6(4Z,7Z,10Z,13Z,16Z,19Z)/22:6(4Z,7Z,10Z,13Z,16Z,19Z)); Coenzyme A; Cytidine monophosphate; Cytidine triphosphate; Dihydroxyacetone phosphate; Glycerol 3-phosphate; Hydrogen Ion; LPA(18:1(9Z)/0:0); NAD; NADH; Oleoyl-CoA; PA(18:1(9Z)/18:1(9Z)); PG(18:1(9Z)/18:1(9Z)); PGP(18:1(9Z)/18:1(9Z)); Phosphate; Pyrophosphate; Water

Reactions and transport
1. NADH + Dihydroxyacetone phosphate + Hydrogen Ion => NAD + Glycerol 3-phosphate; catalyst: Glycerol-3-phosphate dehydrogenase [NAD(+)], cytoplasmic (GPD1)
2. Oleoyl-CoA + Glycerol 3-phosphate => Coenzyme A + LPA(18:1(9Z)/0:0); catalyst: Glycerol-3-phosphate acyltransferase 1, mitochondrial (GPAM)
3. LPA(18:1(9Z)/0:0) + Oleoyl-CoA => Coenzyme A + PA(18:1(9Z)/18:1(9Z)); catalyst: 1-acyl-sn-glycerol-3-phosphate acyltransferase epsilon (AGPAT5)
4. Cytidine triphosphate + PA(18:1(9Z)/18:1(9Z)) => CDP-DG(18:1(9Z)/18:1(9Z)) + Pyrophosphate; catalyst: Phosphatidate cytidylyltransferase 2 (CDS2); EC 2.7.7.41
5. CDP-DG(18:1(9Z)/18:1(9Z)) + Glycerol 3-phosphate => Cytidine monophosphate + PGP(18:1(9Z)/18:1(9Z)); catalyst: CDP-diacylglycerol--glycerol-3-phosphate 3-phosphatidyltransferase, mitochondrial (PGS1); EC 2.7.8.5
6. Water + PGP(18:1(9Z)/18:1(9Z)) => PG(18:1(9Z)/18:1(9Z)) + Phosphate; catalyst: Phosphatidylglycerophosphatase and protein-tyrosine phosphatase 1 (PTPMT1)
7. PG(18:1(9Z)/18:1(9Z)) + CDP-DG(22:6(4Z,7Z,10Z,13Z,16Z,19Z)/22:6(4Z,7Z,10Z,13Z,16Z,19Z)) => Cytidine monophosphate + CL(18:1(9Z)/18:1(9Z)/22:6(4Z,7Z,10Z,13Z,16Z,19Z)/22:6(4Z,7Z,10Z,13Z,16Z,19Z)); catalyst: Cardiolipin synthase (CRLS1)

Linked pathways
Glycolysis via Dihydroxyacetone phosphate

References
PMID 16678169, PMID 21173190, PMID 22409430, PMID 18238778, PMID 16460752, PMID 24549054, PMID 7772607, PMID 14702039, PMID 17974005